A KEGG organism pathway
Organism: Leucobacter sp. HNU (Prokaryotes > Bacteria > Actinomycetota > Leucobacter)
The steps and any description are KEGG's general ones. This genome's genes are matched to them by orthology.
Only part of this genome's gene assignments is listed here.

Reactions:
- Acetoacetyl-[acp] => (3R)-3-Hydroxybutanoyl-[acyl-carrier protein]. (3R)-3-Hydroxybutanoyl-[acyl-carrier protein] + NADP+ <=> Acetoacetyl-[acp] + NADPH + H+ (R04533, EC 1.1.1.100). Catalysed by 3-oxoacyl-[acyl-carrier protein] reductase: AB3K78_01875.
- 3-Oxohexanoyl-[acp] => (3R)-3-Hydroxyhexanoyl-[acyl-carrier protein]. (3R)-3-Hydroxyhexanoyl-[acyl-carrier protein] + NADP+ <=> 3-Oxohexanoyl-[acp] + NADPH + H+ (R04953, EC 1.1.1.100). Catalysed by 3-oxoacyl-[acyl-carrier protein] reductase: AB3K78_01875.
- 3-Oxooctanoyl-[acp] => (3R)-3-Hydroxyoctanoyl-[acyl-carrier protein]. (3R)-3-Hydroxyoctanoyl-[acyl-carrier protein] + NADP+ <=> 3-Oxooctanoyl-[acp] + NADPH + H+ (R04536, EC 1.1.1.100). Catalysed by 3-oxoacyl-[acyl-carrier protein] reductase: AB3K78_01875.
- 3-Oxodecanoyl-[acp] => (3R)-3-Hydroxydecanoyl-[acyl-carrier protein]. (3R)-3-Hydroxydecanoyl-[acyl-carrier protein] + NADP+ <=> 3-Oxodecanoyl-[acp] + NADPH (R04534, EC 1.1.1.100). Catalysed by 3-oxoacyl-[acyl-carrier protein] reductase: AB3K78_01875.
- 3-Oxododecanoyl-[acp] => (3R)-3-Hydroxydodecanoyl-[acyl-carrier protein]. (3R)-3-Hydroxydodecanoyl-[acyl-carrier protein] + NADP+ <=> 3-Oxododecanoyl-[acp] + NADPH + H+ (R04964, EC 1.1.1.100). Catalysed by 3-oxoacyl-[acyl-carrier protein] reductase: AB3K78_01875.
- 3-Oxotetradecanoyl-[acp] => (3R)-3-Hydroxytetradecanoyl-[acyl-carrier protein]. (3R)-3-Hydroxytetradecanoyl-[acyl-carrier protein] + NADP+ <=> 3-Oxotetradecanoyl-[acp] + NADPH + H+ (R04566, EC 1.1.1.100). Catalysed by 3-oxoacyl-[acyl-carrier protein] reductase: AB3K78_01875.
- 3-Oxohexadecanoyl-[acp] => (3R)-3-Hydroxypalmitoyl-[acyl-carrier protein]. (3R)-3-Hydroxypalmitoyl-[acyl-carrier protein] + NADP+ <=> 3-Oxohexadecanoyl-[acp] + NADPH + H+ (R04543, EC 1.1.1.100). Catalysed by 3-oxoacyl-[acyl-carrier protein] reductase: AB3K78_01875.
- Acetyl-CoA => Malonyl-CoA. ATP + Acetyl-CoA + HCO3- <=> ADP + Orthophosphate + Malonyl-CoA (R00742, EC 6.4.1.2). Catalysed by acetyl-CoA/propionyl-CoA/long-chain acyl-CoA carboxylase, biotin carboxylase, biotin carboxyl carrier protein: AB3K78_12095.
- 3-Oxostearoyl-[acp] => (3R)-3-Hydroxyoctadecanoyl-[acyl-carrier protein]. 3-Oxostearoyl-[acp] + NADPH + H+ <=> (3R)-3-Hydroxyoctadecanoyl-[acyl-carrier protein] + NADP+ (R07763, EC 1.1.1.100). Catalysed by 3-oxoacyl-[acyl-carrier protein] reductase: AB3K78_01875.

Name of this pathway: Fatty acid metabolism - Leucobacter sp. HNU
KEGG pathway leuc01212
Class: Pathway map
